One subsystem of Path2Models BMID000000141886, a genome-scale metabolic model of Streptosporangium roseum (strain ATCC 12428 / DSM 43021 / JCM 3005 / NI 9100): 4 reactions and 1 gene.
The model assigns no subsystems; reactions are grouped by the KEGG pathway of their KEGG reaction, so a group may be only a fragment of its pathway. Arrows are two-way because the pipeline did not curate directions.

1. R06883, EC 1.14.-.-
   H2O + 1,2-bis(4-hydroxyphenyl)propan-2-ol + NAD(+) <-> H(+) + NADH(2-) + bisphenol A + dioxygen  (intracellular)
   Genes: Sros_6100

2. R06888, EC 1.14.-.-
   H2O + 2,3-Bis(4-hydroxyphenyl)-1,2-propanediol + NAD(+) <-> H(+) + NADH(2-) + 2,2-bis(4-hydroxyphenyl)-1-propanol + dioxygen  (intracellular)
   Genes: Sros_6100

3. R09102, EC 1.14.-.-
   Bis(4-hydroxyphenyl)methane <-> Bis(4-hydroxyphenyl)methanol  (intracellular)
   Genes: Sros_6100

4. R09104, EC 1.14.-.-
   4,4'-Dihydroxybenzophenone <-> 4-Hydroxyphenyl-4-hydroxybenzoate  (intracellular)
   Genes: Sros_6100

Subsystem: Bisphenol degradation